Path2Models BMID000000141446: Carbon fixation in photosynthetic organisms
Organism: Yersinia pseudotuberculosis serotype O:1b (strain IP 31758)
20 reactions and 43 genes.
The model assigns no subsystems; reactions are grouped by the KEGG pathway of their KEGG reaction, so a group may be only a fragment of its pathway. Arrows are two-way because the pipeline did not curate directions.

reaction | equation | compartment | EC | gene rule | PMID
D-fructose-1,6-bisphosphate D-glyceraldehyde-3-phosphate-lyase (glycerone-phosphate-forming) | D-fructofuranose 1,6-bisphosphate(4-) <=> D-glyceraldehyde 3-phosphate + glycerone phosphate | intracellular | 4.1.2.13 | YpsIP31758_0850 or YpsIP31758_4026 or MetaCyc_GH71_2807_MONOMER or MetaCyc_GH71_3614_MONOMER or MetaCyc_GH71_868_MONOMER | -
D-glyceraldehyde-3-phosphate:NAD+ oxidoreductase (phosphorylating) | H(+) + NADH(2-) + 3-phosphonato-D-glyceroyl phosphate(4-) <=> D-glyceraldehyde 3-phosphate + NAD(+) + phosphate | intracellular | 1.2.1.12, 1.2.1.13, 1.2.1.59 | YpsIP31758_1987 or MetaCyc_GH71_2032_MONOMER | -
D-glyceraldehyde-3-phosphate aldose-ketose-isomerase | glycerone phosphate <=> D-glyceraldehyde 3-phosphate | intracellular | 5.3.1.1 | YpsIP31758_0096 or MetaCyc_GH71_99_MONOMER | -
Sedoheptulose-7-phosphate:D-glyceraldehyde-3-phosphate glycolaldehyde transferase | sedoheptulose 7-phosphate(2-) + D-glyceraldehyde 3-phosphate <=> D-xylulose 5-phosphate(2-) + D-ribose 5-phosphate | intracellular | 2.2.1.1 | YpsIP31758_0847 or YpsIP31758_3248 or YpsIP31758_3249 or MetaCyc_GH71_3337_MONOMER or MetaCyc_GH71_865_MONOMER | -
D-ribose-5-phosphate aldose-ketose-isomerase | D-ribulose 5-phosphate(2-) <=> D-ribose 5-phosphate | intracellular | 5.3.1.20, 5.3.1.6 | YpsIP31758_0855 or YpsIP31758_2690 or YpsIP31758_3289 or MetaCyc_GH71_873_MONOMER or MetaCyc_GH71_2749_MONOMER or MetaCyc_GH71_3377_MONOMER | -
D-Ribulose-5-phosphate 3-epimerase | D-xylulose 5-phosphate(2-) <=> D-ribulose 5-phosphate(2-) | intracellular | 5.1.3.1 | YpsIP31758_3962 or MetaCyc_GH71_4067_MONOMER | -
ATP:D-ribulose-5-phosphate 1-phosphotransferase | H(+) + D-ribulose 1,5-bisphosphate(4-) + ADP <=> D-ribulose 5-phosphate(2-) + ATP | intracellular | 2.7.1.19 | YpsIP31758_3942 or MetaCyc_GH71_4047_MONOMER | -
D-Fructose 6-phosphate:D-glyceraldehyde-3-phosphate glycolaldehyde transferase | D-xylulose 5-phosphate(2-) + D-erythrose 4-phosphate(2-) <=> D-glyceraldehyde 3-phosphate + beta-D-fructofuranose 6-phosphate(2-) | intracellular | 2.2.1.1 | YpsIP31758_0847 or YpsIP31758_3248 or YpsIP31758_3249 or MetaCyc_GH71_3337_MONOMER or MetaCyc_GH71_865_MONOMER | -
D-glyceraldehyde-3-phosphate:NADP+ oxidoreductase (phosphorylating) | H(+) + 3-phosphonato-D-glyceroyl phosphate(4-) + NADPH <=> NADP(+) + D-glyceraldehyde 3-phosphate + phosphate | intracellular | 1.2.1.13, 1.2.1.59 | YpsIP31758_1987 | -
(S)-Malate:NADP+ oxidoreductase(oxaloacetate-decarboxylating) | CO(2) + pyruvate + NADPH <=> NADP(+) + (S)-malate | intracellular | 1.1.1.38, 1.1.1.39, 1.1.1.40, 4.1.1.3 | YpsIP31758_1277 or MetaCyc_GH71_2520_MONOMER or MetaCyc_GH71_1310_MONOMER | -
(S)-malate:NAD+ oxidoreductase | H(+) + NADH(2-) + oxaloacetate <=> NAD(+) + (S)-malate | intracellular | 1.1.1.299, 1.1.1.37, 1.1.1.38 | YpsIP31758_3616 or MetaCyc_GH71_3710_MONOMER | -
(S)-malate:NAD+ oxidoreductase (decarboxylating) | NAD(+) + (S)-malate <=> NADH(2-) + CO(2) + pyruvate | intracellular | 1.1.1.38, 1.1.1.39, 1.1.1.40, 4.1.1.3 | YpsIP31758_2463 or YpsIP31758_1277 or MetaCyc_GH71_2520_MONOMER | -
ATP:oxaloacetate carboxy-lyase (transphosphorylating;phosphoenolpyruvate-forming) | CO(2) + ADP + phosphoenolpyruvate <=> ATP + oxaloacetate | intracellular | 4.1.1.49 | YpsIP31758_3978 or YpsIP31758_0125 or MetaCyc_GH71_4083_MONOMER | -
L-Aspartate:2-oxoglutarate aminotransferase | oxaloacetate + L-glutamate <=> 2-oxoglutarate + L-aspartate(1-) | intracellular | 2.6.1.1 | YpsIP31758_2560 or YpsIP31758_1450 or MetaCyc_GH71_554_MONOMER | -
L-Alanine:2-oxoglutarate aminotransferase | pyruvate + L-glutamate <=> 2-oxoglutarate + L-alanine zwitterion | intracellular | 2.6.1.2 | YpsIP31758_1450 or YpsIP31758_2560 | -
phosphate:oxaloacetate carboxy-lyase (adding phosphate;phosphoenolpyruvate-forming) | H(+) + oxaloacetate + phosphate <=> CO(2) + H2O + phosphoenolpyruvate | intracellular | 4.1.1.31 | YpsIP31758_0125 or YpsIP31758_3978 | -
(S)-malate:NADP+ oxidoreductase | H(+) + oxaloacetate + NADPH <=> NADP(+) + (S)-malate | intracellular | 1.1.1.299, 1.1.1.82 | YpsIP31758_3616 or MetaCyc_GH71_2520_MONOMER | -
D-Fructose-1,6-bisphosphate 1-phosphohydrolase | H2O + D-fructofuranose 1,6-bisphosphate(4-) <=> beta-D-fructofuranose 6-phosphate(2-) + phosphate | intracellular | 3.1.3.11 | YpsIP31758_0100 or YpsIP31758_3621 or YpsIP31758_0089 or MetaCyc_GH71_103_MONOMER or MetaCyc_GH71_3715_MONOMER | -
Sedoheptulose 1,7-bisphosphate D-glyceraldehyde-3-phosphate-lyase | D-erythrose 4-phosphate(2-) + glycerone phosphate <=> sedoheptulose 1,7-bisphosphate(4-) | intracellular | 4.1.2.-, 4.1.2.13 | YpsIP31758_0850 or YpsIP31758_4026 | -
ATP:3-phospho-D-glycerate 1-phosphotransferase | 3-phosphonato-D-glyceroyl phosphate(4-) + ADP <=> 3-phospho-D-glycerate + ATP | intracellular | 2.7.2.3 | YpsIP31758_0849 or MetaCyc_GH71_867_MONOMER | -